A KEGG organism pathway
Organism: Lactococcus lactis AI06 (Prokaryotes > Bacteria > Bacilli > Lactococcus)
Derived from the reference map by orthology, which does not show that the pathway is active here.

Interactions and regulation (reference wiring, genes placed by orthology):
  Potassium cation activates kdpD.
  kdpD activates kdpE by phosphorylation.
  kdpE induces expression of kdpA, kdpB and kdpC.
  Bacitracin/Ramoplanin A2/Vancomycin is linked to LG36_1436 [liaS] (relation type not given).
  LG36_1436 [liaS] activates llrD by phosphorylation.
  llrD induces expression of LG36_1436 [liaS] and llrD.
  LG36_0395 [vicK] activates LG36_0396 [vicR] by phosphorylation.
  Bacitracin is linked to the complex of ysaB + ysaC (relation type not given).
  tcsK inhibits tcsR.
  tcsR induces expression of tcsR and tcsK.
  LG36_1542 [arlS] activates LG36_1543 [arlR] by phosphorylation.
  nisK activates nisR by phosphorylation.
  nisR induces expression of nisZ, nisB, nisC, nisT, nisP, nisK, nisR, nisI, nisF, nisE and nisG.
  ysaB activates LG36_1700 [braS].
  LG36_1700 [braS] activates LG36_1701 [braR] by phosphorylation.
  LG36_1701 [braR] induces expression of ysaC and ysaB.

Genes:
  pstE (LG36_1674): Phosphate ABC transporter, substrate-binding protein [K02040]
  pstF (LG36_1675): Phosphate ABC transporter, substrate-binding protein [K02040]
  htrA (LG36_2075): Housekeeping protease [K04771; EC 3.4.21.107]
  kdpD (LG36_1203): Osmosensitive K+ channel histidine kinase KdpD [K07646; EC 2.7.13.3]
  kdpE (LG36_1202): Osmosensitive K+ channel response regulator [K07667]
  kdpA (LG36_1201): Potassium-transporting ATPase A chain [K01546]
  kdpB (LG36_1200): Potassium-transporting ATPase B chain [K01547; EC 7.2.2.6]
  kdpC (LG36_1199): Potassium-transporting ATPase C chain [K01548]
  LG36_0395: Two-component system sensor histidine kinase [K07652; EC 2.7.13.3]
  LG36_0396: Two-component system response regulator [K07668]
  dnaA (LG36_0001): Chromosomal replication initiator protein DnaA [K02313]
  ysaB (LG36_1703): ABC transporter, permease and substrate binding protein [K19084]
  ysaC (LG36_1704): ABC transporter, ATP-binding protein [K19083]
  LG36_1700: Two-component system sensor histidine kinase [K19081; EC 2.7.13.3]
  LG36_1701: Two-component system response regulator [K19082]
  dltA (LG36_1140): D-alanine--poly(phosphoribitol) ligase subunit 1 [K03367; EC 6.1.1.13]
  dltB (LG36_1141): Acyltransferase, MBOAT family [K03739]
  dltC (LG36_1142): D-alanine--poly(phosphoribitol) ligase subunit 2 [K14188; EC 6.1.1.13]
  dltD (LG36_1143): D-alanine transfer protein DltD [K03740]
  tcsK (LG36_1624): Two-component system sensor histidine kinase [K14982; EC 2.7.13.3]
  tcsR (LG36_1625): Two-component system response regulator [K14983]
  dacB (LG36_1374): D-alanyl-D-alanine metallocarboxypeptidase [K07260; EC 3.4.17.14]
  LG36_1542: Two-component system sensor histidine kinase [K18940; EC 2.7.13.3]
  LG36_1543: Two-component system response regulator [K18941]
  nisK (LG36_0637): Nisin biosynthesis two-component system, sensor histidine kinase NisK [K20487; EC 2.7.13.3]
  nisR (LG36_0636): Nisin biosynthesis two-component system, response regulator NisR [K20488]
  nisZ (LG36_0630): Lantibiotic nisin-Z [K20482]
  nisB (LG36_0631): Nisin biosynthesis protein NisB [K20483; EC 3.13.2.4]
  nisC (LG36_0633): Nisin biosynthesis protein NisC [K20484; EC 3.13.2.4]
  nisT (LG36_0632): Nisin transport protein [K20485]
  nisP (LG36_0635): Nisin leader peptide-processing serine protease NisP [K20486; EC 3.4.21.-]
  nisI (LG36_0634): Nisin immunity protein [K20489]
  nisF (LG36_0638): Nisin transport protein NisF [K20490]
  nisE (LG36_0639): Nisin transport protein NisE [K20491]
  nisG (LG36_0640): Nisin transport protein NisG [K20492]
  mleP (LG36_1424): Malate/lactate antiporter [K11616]
  comX (LG36_2084): Competence-specific transcriptional regulator, ComX family [K12296]
  yacG (LG36_0018): Beta-lactamase-type transpeptidase [K01467; EC 3.5.2.6]
  LG36_1436: Two-component system sensor histidine kinase [K11617; EC 2.7.13.3]
  llrD (LG36_1435): Two-component system regulator [K11618]
  LG36_1540: hypothetical protein [K04751]
  nirPII (LG36_0898): Nitrogen regulatory protein P-II [K04751]
  glnA (LG36_2136): Glutamine synthetase [K01915; EC 6.3.1.2]
  thiL (LG36_1521): Acetyl-CoA C-acetyltransferase [K00626; EC 2.3.1.9]
  fadA (LG36_1738): Acetyl-CoA acetyltransferase [K00626; EC 2.3.1.9]
  cydA (LG36_0688): Cytochrome d ubiquinol oxidase subunit I [K00425; EC 7.1.1.7]
  LG36_0689: Cytochrome d ubiquinol oxidase subunit II [K00426; EC 7.1.1.7]
  ptpL (LG36_2138): Protein tyrosine phosphatase [K25307; EC 3.1.3.48]
  ymjF (LG36_1135): UDP-N-acetylglucosamine 2-epimerase [K01791; EC 5.1.3.14]

The pathway described above: Two-component system - Lactococcus lactis AI06
KEGG pathway llj02020
Class: Environmental Information Processing > Signal transduction
